iHol (Cecilio8422/iHol_GSMM): zymosterol biosynthesis
Organism: an organism or community that the file does not name
3 reactions and 4 genes.

reaction | equation | compartment | EC | gene rule | PMID
RXN3O-130 | lanosterol + 3 NADPH + 3 oxygen + 2 H+ -> 4,4-dimethyl-5-alpha-cholesta-8,14,24-trien-3-beta-ol + formate + 3 NADP+ + 4 H2O | cytosol | 1.14.13.70 | Rhimi1_1_243577 and Rhimi1_1_285619 | -
RXN66-306 | 4,4-dimethyl-5-alpha-cholesta-8,14,24-trien-3-beta-ol + NADPH + H+ -> 4,4-dimethylzymosterol + NADP+ | cytosol | 1.3.1.70 | Rhimi1_1_240675 | -
RXN66-319 | 5alpha-cholesta-8,24-dien-3-one + NADPH + H+ -> NADP+ + zymosterol | cytosol | 1.1.1.270 | Rhimi1_1_240128 | -